A KEGG organism pathway
Organism: Enterococcus sp. CR-Ec1 (Prokaryotes > Bacteria > Bacilli > Enterococcus)
The steps and any description are KEGG's general ones. This genome's genes are matched to them by orthology.
Only part of this genome's gene assignments is listed here.

## Reaction sequence 1 (genes listed for only part of it)
(1) Ammonia => L-Glutamine. ATP + L-Glutamate + Ammonia <=> ADP + Orthophosphate + L-Glutamine (R00253, EC 6.3.1.2). Catalysed by glutamine synthetase: glnA (CXM95_03590).
(2) L-Glutamine => Carbamoyl phosphate. 2 ATP + L-Glutamine + HCO3- + H2O <=> 2 ADP + Orthophosphate + L-Glutamate + Carbamoyl phosphate (R00575, EC 6.3.5.5). Catalysed by carbamoyl-phosphate synthase small subunit: CXM95_08900.
(3) Carbamoyl phosphate => L-Citrulline. Carbamoyl phosphate + L-Ornithine <=> Orthophosphate + L-Citrulline (R01398, EC 2.1.3.3). Catalysed by ornithine carbamoyltransferase: argF (CXM95_05850), argF (CXM95_16780).
(4) L-Citrulline => N-(L-Arginino)succinate. Reaction R01954.
(5) N-(L-Arginino)succinate => L-Arginine. N-(L-Arginino)succinate <=> Fumarate + L-Arginine (R01086, EC 4.3.2.1). Catalysed by argininosuccinate lyase: argH (CXM95_17825).
(6) L-Arginine => CO2 + Ammonia. Reaction R13308.

## Further reactions
- N-Acetyl-L-glutamate => N-Acetyl-L-glutamate 5-phosphate. ATP + N-Acetyl-L-glutamate <=> ADP + N-Acetyl-L-glutamate 5-phosphate (R02649, EC 2.7.2.8). Catalysed by acetylglutamate kinase: argB (CXM95_02055).
- L-Arginine <=> L-Citrulline. L-Arginine + H2O <=> L-Citrulline + Ammonia (R00552, EC 3.5.3.6). Catalysed by arginine deiminase: arcA (CXM95_05415), arcA (CXM95_16785).
- L-Glutamine => Ammonia. L-Glutamine + H2O <=> L-Glutamate + Ammonia (R00256, EC 6.3.5.5). Catalysed by carbamoyl-phosphate synthase small subunit: CXM95_08900.

The pathway described above: Arginine biosynthesis - Enterococcus sp. CR-Ec1
KEGG pathway eni00220
Class: Metabolism > Amino acid metabolism

## Modules complete in this genome
- Ornithine biosynthesis, glutamate => ornithine (M00028)
